iEcolC_1368 (pascalaldo/bigg_models_data): Exchange and demand reactions
Organism: an organism or community that the file does not name
219 reactions.

Boundary reactions, cytosol, leaves the system: p-Cresol; Aminoacetaldehyde; (2R,4S)-2-methyl-2,3,3,4-tetrahydroxytetrahydrofuran; Oxamate.
Boundary reactions, extracellular space, leaves the system: (R)-Propane-1,2-diol; (S)-Propane-1,2-diol; 1,4-alpha-D-glucan; 2',3'-Cyclic AMP; 2',3'-Cyclic CMP; 2',3'-Cyclic GMP; 2',3'-Cyclic UMP; 2,3-diaminopropionate; meso-2,6-Diaminoheptanedioate; 3,4-Dihydroxyphenylacetaldehyde; 3'-AMP; 3'-cmp; 3'-GMP; 3-hydroxycinnamic acid; 3-Hydroxypropanoate; 3-(3-hydroxy-phenyl)propionate; 3'-UMP; 5-Dehydro-D-gluconate; 5-Methylthio-D-ribose; L-alanine-D-glutamate; L-alanine-D-glutamate-meso-2,6-diaminoheptanedioate; L-alanine-D-glutamate-meso-2,6-diaminoheptanedioate-D-alanine; L-alanine-L-glutamate; N-Acetyl-D-galactosamine 1-phosphate; N-Acetyl-D-glucosamine 1-phosphate; N-Acetylmuramate; 4-Amino-4-deoxy-L-arabinose modified core oligosaccharide lipid A; O-Acetyl-L-serine; silver; Agmatine; beta-Alanine; D-Alanine; L-Alanine; D-Allose; N-Acetyl-D-glucosamine(anhydrous)N-Acetylmuramic acid; L-Arabinose; aerobactin minus Fe3; Aerobactin; L-Arginine; L-Ascorbate; L-Asparagine; L-Aspartate; Chloramphenicol; core oligosaccharide lipid A; core oligosaccharide lipid A diphosphate; coprogen; coprogen unloaded (no Fe(III)); D-Carnitine; Cu+; Hydrogen cyanide; D-Cysteine; L-Cysteine; Deoxyadenosine; dAMP; Decanoate (n-C10:0); dCMP; dGMP; Dihydroxyacetone; dIMP; doxorubicin; dUMP; (enterobacterial common antigen)x4 core oligosaccharide lipid A; phosphoethanolamine KDO(2)-lipid (A); Enterochelin; D-Fructose 6-phosphate; Fe(III)dicitrate; ferric 2,3-dihydroxybenzoylserine; Fe(III)hydroxamate; Fe(III)hydoxamate, unloaded; Ferrichrome minus Fe(III); Fe-enterobactin; ferroxamine; ferroxamine minus Fe(3); fructoselysine; L-Fucose; fusidic acid; D-Glucose 1-phosphate; sn-Glycero-3-phosphocholine; sn-Glycero-3-phosphoethanolamine; Glycerophosphoglycerol; sn-Glycero-3-phospho-1-inositol; Glycerophosphoserine; beta D-Galactose; alpha-D-Galactose 1-phosphate; D-Galactarate; D-Galactonate; L-Galactonate; D-Glucosamine 6-phosphate; GDP; D-Glucuronate 1-phosphate; L-Glutamine; L-Glutamate; D-Glyceraldehyde; (R)-Glycerate; Glycerol 2-phosphate; GMP; hepta-acylated core oligosaccharide lipid A (E. coli); hepta-acylated KDO(2)-lipid (A); Hexadecenoate (n-C16:1); L-Histidine; L-Homoserine; Hexanoate (n-C6:0); L-Idonate; L-Isoleucine; IMP; KDO(2)-lipid IV(A); D-Lactate; L-Lactate; L-Leucine; KDO(2)-lipid (A); cold adapted KDO(2)-lipid (A); Lipoate; L-Lysine; L-Lyxose; D-Malate; L-Malate; Maltopentaose; Maltotetraose; 2(alpha-D-Mannosyl)-D-glycerate; D-Methionine; L-Methionine; L-methionine-R-sulfoxide; L-Methionine Sulfoxide; minocycline; myo-Inositol hexakisphosphate; S-Methyl-L-methionine; novobiocin; (O16 antigen)x4 core oligosaccharide lipid A; Superoxide anion; octanoate (n-C8:0); Phenylacetaldehyde; L-Phenylalanine; (R)-Pantothenate; L-Proline; L-Prolinylglycine; psicoselysine; O-Phospho-L-serine; Quinate; alpha-D-Ribose 5-phosphate; rifampin; D-Ribose; D-Sorbitol; D-Serine; L-Serine; sulfur dioxide; D-tartrate; L-tartrate; Thiocyanate; L-Threonine; L-Threonine O-3-phosphate.
Boundary reactions, extracellular space, leaves the system: L-Tryptophan; tetradecenoate (n-C14:1); tetracycline; L-Tyrosine; Phosphotyrosine; UDP-N-acetyl-D-glucosamine; UDP-N-acetyl-D-galactosamine; UDPglucose; UDPgalactose; UDP-D-glucuronate; UMP; L-Valine; Xanthosine 5'-phosphate; D-Xylose; L-Xylulose; Ferrioxamine-B-fe; Ferrioxamine-B; tricarballylate; Trithionate; 4-Hydroxy-L-threonine; Ferrioxamine-E-fe; Ferrioxamine-E; 2-3-dihydroxybenzoylserine trimer; Salmochelin-S4; Salmochelin-S2-Fe-III; L-Cystine; 2-3-dihydroxybenzoylserine trimer-Fe-III; Salmochelin-S4-Fe-III; D-Glycerate-2-phosphate; Formamide; Membrane LPS mixture; Salmochelin-SX; 2-Aminoethylphosphonate; Isocitrate; Phosphoenolpyruvate; O-antigen-x20-core-oligosaccharide-lipid-A; residual-atoms-of-reaction-DMBZIDSYN; Undecaprenyl diphosphate galactose-rhamnose-mannose-abequose-acetyl; Salmochelin-S2; N-Ribosylnicotinamide; Aminoimidazole-riboside; 1-deoxy-D-xylulose; 3-Phospho-D-glycerate; Ferrioxamine-G-fe; Undecaprenyl diphosphate galactose-rhamnose-mannose-abequose; D-Tagatose; L-gulonate; Ferrioxamine-G; Ribitol; D-Arabitol; Iron; KO-KDO-LIPID A; 3 Hydroxyphenylacetic acid; 3 Nitrotyramine; 6 Aminopenicillanic acid; 4 Hydroxyphenylacetic acid; Penicillin G; O6 antigen x4 core oligosaccharide lipid A; D-Arabinose; 4-Hydroxyphenylacetate.
Boundary reactions, extracellular space, both ways: D-Glucose; selenite; tungstate.
Boundary reactions, extracellular space, closed by default: Chitobiose.
Boundary reactions, periplasm, leaves the system: 2 3 2'3' Tetrakis beta hydroxymyristoyl D glucosaminyl 1 6 beta D glucosamine 1 4' bisphosphate.